filtered-Reactions.tbl (DriesClose/Validation-PaRMMoSaHN): L-isoleucine degradation I
Organism: an organism or community that the file does not name
6 reactions and 1 gene.

reaction | equation | compartment | EC | gene rule | PMID
rxn00806_c0: L-Leucine:2-oxoglutarate aminotransferase | 2-Oxoglutarate + L-Leucine ⇌ L-Glutamate + 4MOP | cytosol | 2.6.1.42 | BPNJPA_04765 | -
rxn00903_c0: L-Valine:2-oxoglutarate aminotransferase | 2-Oxoglutarate + L-Valine ⇌ L-Glutamate + 3-Methyl-2-oxobutanoate | cytosol | 2.6.1.42 | BPNJPA_04765 | -
rxn01575_c0: L-Isoleucine:2-oxoglutarate aminotransferase | 2-Oxoglutarate + L-Isoleucine ⇌ L-Glutamate + 3MOP | cytosol | 2.6.1.42 | BPNJPA_04765 | -
rxn02269_c0: (S)-3-methyl-2-oxopentanoate:NAD+ 2-oxidoreductase (CoA-methylbutanoylating) | NAD + CoA + 3MOP → CO2 + NADH + 2-Methylbutyryl-CoA | cytosol | 1.2.1.25 | - | -
rxn00899_c0: 3-methyl-2-oxobutanoate:NAD+ oxidoreductase (CoA-mehtylpropanoylating) | NAD + CoA + 3-Methyl-2-oxobutanoate → CO2 + NADH + Isobutyryl-CoA | cytosol | 1.2.1.25 | - | -
rxn01207_c0: 4-methyl-2-oxopentanoate:NAD+ oxidoreductase (CoA-mehtylpropanoylating) | NAD + CoA + 4MOP → CO2 + NADH + Isovaleryl-CoA | cytosol | 1.2.1.25 | - | -